Peptoniphilus_7 (cgj-tang/MAMBO_MCMC_run): Phenylalanine, tyrosine and tryptophan biosynthesis
Organism: an organism or community that the file does not name
5 reactions and 6 genes.
The model file names no subsystems; reactions are grouped by the subsystem or pathway that their identifiers have in BiGG, VMH, KEGG or MetaCyc, so a group may be only a fragment of its pathway.

- H2O + Phosphoenolpyruvate + D-Erythrose4-phosphate => Phosphate + H+ + DAHP in the cytosol_0. Phosphoenolpyruvate:D-erythrose-4-phosphate (EC 2.5.1.54, 4.1.2.15), encoded by (kb|g.3437.peg.1578) and unknown genes.
- DAHP => Phosphate + H+ + 5-Dehydroquinate in the cytosol_0. 2-Dehydro-3-deoxy-D-arabino-heptonate 7-phosphate phosphate-lyase (EC 4.2.3.4), encoded by kb|g.3437.peg.1459.
- 5-Dehydroquinate => H2O + 3-Dehydroshikimate in the cytosol_0. 3-Dehydroquinate hydro-lyase (EC 4.2.1.10), encoded by kb|g.3437.peg.1832.
- Phosphoenolpyruvate + 3-phosphoshikimate <=> Phosphate + H+ + 5-O--1-Carboxyvinyl-3-phosphoshikimate in the cytosol_0. Phosphoenolpyruvate:3-phosphoshikimate (EC 2.5.1.19), encoded by (kb|g.3437.peg.1208) or (kb|g.3437.peg.1780).
- 5-O--1-Carboxyvinyl-3-phosphoshikimate => Phosphate + H+ + Chorismate in the cytosol_0. 5-O-(1-Carboxyvinyl)-3-phosphoshikimate phosphate-lyase (EC 4.2.3.5), encoded by kb|g.3437.peg.1724.